AGORA2 Streptococcus mutans TCI 268: Beta-alanine metabolism
Organism: Streptococcus mutans TCI 268
6 reactions and 9 genes.

reaction | equation | compartment | EC | gene rule | PMID
Aminobutyraldehyde Dehydrogenase | 4-Aminobutanal + H2O + NAD+ → 4-Aminobutanoate + 2 H+ + NADH | cytosol | 1.2.1.-, 1.2.1.19, 1.2.1.3 | KC3_RS0104280 or I6L88_RS04405 | -
Aspartate 1-Decarboxylase | L-aspartate + H+ → beta-alanine + CO2 | cytosol | 4.1.1.11, 4.1.1.15 | - | -
beta-Alanyl-N(pai)-methyl-L-histidine hydrolase | Anserine + H2O ⇌ 3-Methylhistidine + beta-alanine | cytosol | - | KC3_RS0106905 | -
N-(D-1-carboxyethyl)-beta-alanine:NAD+ oxidoreductase(beta-alanine-forming) | beta-Alanopine + H2O + NAD+ ⇌ beta-alanine + H+ + NADH + Pyruvate | cytosol | - | KC3_RS0104095 or WP_002271091.1 | -
N-Acetyl-beta-alanine amidohydrolase | H2O + N-Acetyl-beta-alanine ⇌ Acetate + beta-alanine | cytosol | - | WP_019312492.1 or KC3_RS0101830 | -
beta-Alanyl-CoA cmmonia-lyase | beta-Alanyl-CoA ⇌ H+ + Ammonium + acryloyl-CoA(4-) | cytosol | - | argH or KC3_RS0101350 | -